Organism: Bos taurus
Category: Metabolite Pathway / Metabolic
Propagated by homology from SMP0017385

Description:
A triglyceride (TG, triacylglycerol, TAG, or triacylglyceride) is an ester derived from glycerol and three fatty acids. Triglycerides are the main constituents of body fat in humans and other animals, as well as vegetable fat. They are also present in the blood to enable the bidirectional transference of adipose fat and blood glucose from the liver, and are a major component of human skin oils (Wikipedia). De novo biosynthesis of triglycerides is also known as the phosphatidic acid pathway, and it is mainly associated with the liver and adipose tissue. All membrane-localized enzymes are coloured dark green in the image. First, dihydroxyacetone phosphate (or glycerone phosphate) from glycolysis is used by the cytosolic enzyme glycerol-3-phosphate dehydrogenase [NAD(+)] to synthesize sn-glycerol 3-phosphate. Second, the mitochondrial outer membrane enzyme glycerol-3-phosphate acyltransferase esterifies an acyl-group to the sn-1 position of sn-glycerol 3-phosphate to form 1-acyl-sn-glycerol 3-phosphate (lysophosphatidic acid or LPA). The next three steps are localized to the endoplasmic reticulum membrane. The enzyme 1-acyl-sn-glycerol-3-phosphate acyltransferase converts LPA into phosphatidic acid (1,2-diacyl-sn-glycerol 3-phosphate) by esterifying an acyl-group to the sn-2 position of the glycerol backbone. Next, magnesium-dependent phosphatidate phosphatase catalyzes the conversion of phosphatidic acid into diacylglycerol. Last, the enzyme diacylglycerol O-acyltransferase synthesizes triacylglycerol from diacylglycerol and a fatty acyl-CoA.

Proteins:
Glycerol-3-phosphate dehydrogenase [NAD(+)], cytoplasmic (GPD1, Q5EA88); Dihydroxyacetone phosphate acyltransferase (GNPAT, A4IF87); Lipin 1 (LPIN1, E1BPE8); Diacylglycerol O-acyltransferase 1 (DGAT1, Q8MK44); 1-acyl-sn-glycerol-3-phosphate acyltransferase alpha (AGPAT1, Q95JH2)

Metabolites:
Coenzyme A; DG(15:0/22:2(13Z,16Z)/0:0); Dihydroxyacetone phosphate; Docosadienoyl-CoA; Glycerol 3-phosphate; Hydrogen Ion; LPA(15:0/0:0); NAD; NADH; PA(15:0/22:2(13Z,16Z)); Pentadecanoyl-CoA; Phosphate; TG(15:0/22:2(13Z,16Z)/24:0); Tetracosanoyl-CoA; Water

Reactions and transport:
1. NADH + Dihydroxyacetone phosphate + Hydrogen Ion => NAD + Glycerol 3-phosphate; catalysed by Glycerol-3-phosphate dehydrogenase [NAD(+)], cytoplasmic (GPD1)
2. Pentadecanoyl-CoA + Glycerol 3-phosphate => Coenzyme A + LPA(15:0/0:0); catalysed by Dihydroxyacetone phosphate acyltransferase (GNPAT)
3. Transport: LPA(15:0/0:0) [Mitochondrial Outer Membrane] => LPA(15:0/0:0) [Endoplasmic Reticulum Membrane]
4. LPA(15:0/0:0) + Docosadienoyl-CoA => Coenzyme A + PA(15:0/22:2(13Z,16Z)); catalysed by 1-acyl-sn-glycerol-3-phosphate acyltransferase alpha (AGPAT1)
5. Water + PA(15:0/22:2(13Z,16Z)) => DG(15:0/22:2(13Z,16Z)/0:0) + Phosphate; catalysed by Lipin 1 (LPIN1)
6. Tetracosanoyl-CoA + DG(15:0/22:2(13Z,16Z)/0:0) => Coenzyme A + TG(15:0/22:2(13Z,16Z)/24:0); catalysed by Diacylglycerol O-acyltransferase 1 (DGAT1)

Linked pathways:
Glycolysis via Dihydroxyacetone phosphate

References:
PMID 8944226, PMID 16305752, PMID 11860120, PMID 19393038, PMID 11827942, PMID 12077321

Pathway: De Novo Triacylglycerol Biosynthesis TG(15:0/22:2(13Z,16Z)/24:0) (SMP0073848, PW074864)